Phenylpropanoid biosynthesis in Escherichia coli KTE8
Subsystem of AGORA2 Escherichia coli KTE8, a genome-scale metabolic model of Escherichia coli KTE8, version 2.01. It holds 4 reactions and 2 genes.

reaction | equation | compartment | EC | gene rule | PMID
Coniferyl aldehyde:NADP oxidoreductase | Coniferaldehyde + Water + Nicotinamide adenine dinucleotide phosphate ⇌ Ferulate + 2 proton + Nicotinamide adenine dinucleotide phosphate - reduced | cytosol | - | WP_000173201.1 or WCI_RS16635 | -
Coniferyl aldehyde:NAD oxidoreductase | Coniferaldehyde + Water + Nicotinamide adenine dinucleotide ⇌ Ferulate + 2 proton + Nicotinamide adenine dinucleotide - reduced | cytosol | - | WP_000173201.1 or WCI_RS16635 | -
sinapoyl aldehyde:NADP oxidoreductase | Water + Nicotinamide adenine dinucleotide phosphate + Sinapaldehyde ⇌ 2 proton + Nicotinamide adenine dinucleotide phosphate - reduced + Sinapate | cytosol | - | WCI_RS16635 or WP_000173201.1 | -
sinapoyl aldehyde:NAD oxidoreductase | Water + Nicotinamide adenine dinucleotide + Sinapaldehyde ⇌ 2 proton + Nicotinamide adenine dinucleotide - reduced + Sinapate | cytosol | - | WCI_RS16635 or WP_000173201.1 | -